Metabolic pathways - Rhodoferax koreensis (part 2 of 9)
KEGG pathway rhy01100
Organism: Rhodoferax koreensis (Prokaryotes > Bacteria > Betaproteobacteria > Rhodoferax)
Derived from the reference map by orthology, which does not show that the pathway is active here.

Heme biosynthesis, plants and bacteria, glutamate => heme (module M00121, complete in this genome):
Step 8: Coproporphyrinogen III <=> Protoporphyrinogen IX. Coproporphyrinogen III + Oxygen <=> Protoporphyrinogen IX + 2 CO2 + 2 H2O (R03220, EC 1.3.3.3). Catalysed by coproporphyrinogen III oxidase: RD110_13565. Alternatively: Coproporphyrinogen III + 2 S-Adenosyl-L-methionine <=> Protoporphyrinogen IX + 2 CO2 + 2 L-Methionine + 2 5'-Deoxyadenosine (R06895, EC 1.3.98.3). Catalysed by oxygen-independent coproporphyrinogen III oxidase: RD110_08555.
Step 9: Protoporphyrinogen IX <=> Protoporphyrin. Protoporphyrinogen IX + 3 Acceptor <=> Protoporphyrin + 3 Reduced acceptor (R12605, EC 1.3.99.-). Catalysed by protoporphyrinogen IX oxidase: RD110_01865.
Step 10: Protoporphyrin <=> Heme. Protoporphyrin + Fe2+ <=> Heme + 2 H+ (R00310, EC 4.98.1.1). Catalysed by protoporphyrin/coproporphyrin ferrochelatase: RD110_09905.

Histidine biosynthesis, PRPP => histidine (module M00026, complete in this genome):
Step 1: 5-Phospho-alpha-D-ribose 1-diphosphate <=> 1-(5-Phospho-D-ribosyl)-ATP. 1-(5-Phospho-D-ribosyl)-ATP + Diphosphate <=> ATP + 5-Phospho-alpha-D-ribose 1-diphosphate (R01071, EC 2.4.2.17). Catalysed by ATP phosphoribosyltransferase: RD110_20530; ATP phosphoribosyltransferase regulatory subunit: RD110_18200.
Step 2: 1-(5-Phospho-D-ribosyl)-ATP <=> Phosphoribosyl-AMP. 1-(5-Phospho-D-ribosyl)-ATP + H2O <=> Phosphoribosyl-AMP + Diphosphate (R04035, EC 3.6.1.31). Catalysed by phosphoribosyl-ATP pyrophosphohydrolase: RD110_20480.
Step 3: Phosphoribosyl-AMP <=> 5-(5-Phospho-D-ribosylaminoformimino)-1-(5-phosphoribosyl)-imidazole-4-carboxamide. Phosphoribosyl-AMP + H2O <=> 5-(5-Phospho-D-ribosylaminoformimino)-1-(5-phosphoribosyl)-imidazole-4-carboxamide (R04037, EC 3.5.4.19). Catalysed by phosphoribosyl-AMP cyclohydrolase: hisI (RD110_20485).
Step 4: 5-(5-Phospho-D-ribosylaminoformimino)-1-(5-phosphoribosyl)-imidazole-4-carboxamide <=> N-(5'-Phospho-D-1'-ribulosylformimino)-5-amino-1-(5''-phospho-D-ribosyl)-4-imidazolecarboxamide (R04640, EC 5.3.1.16). Catalysed by phosphoribosylformimino-5-aminoimidazole carboxamide ribotide isomerase: RD110_20500.
Step 5: N-(5'-Phospho-D-1'-ribulosylformimino)-5-amino-1-(5''-phospho-D-ribosyl)-4-imidazolecarboxamide <=> D-erythro-1-(Imidazol-4-yl)glycerol 3-phosphate. N-(5'-Phospho-D-1'-ribulosylformimino)-5-amino-1-(5''-phospho-D-ribosyl)-4-imidazolecarboxamide + L-Glutamine <=> D-erythro-1-(Imidazol-4-yl)glycerol 3-phosphate + 1-(5'-Phosphoribosyl)-5-amino-4-imidazolecarboxamide + L-Glutamate (R04558, EC 4.3.2.10). Catalysed by imidazole glycerol-phosphate synthase subunit HisF: RD110_20490; imidazole glycerol-phosphate synthase subunit HisH: RD110_20505.
Step 6: D-erythro-1-(Imidazol-4-yl)glycerol 3-phosphate <=> 3-(Imidazol-4-yl)-2-oxopropyl phosphate. D-erythro-1-(Imidazol-4-yl)glycerol 3-phosphate <=> 3-(Imidazol-4-yl)-2-oxopropyl phosphate + H2O (R03457, EC 4.2.1.19). Catalysed by imidazoleglycerol-phosphate dehydratase: RD110_20510.
Step 7: 3-(Imidazol-4-yl)-2-oxopropyl phosphate <=> L-Histidinol phosphate. L-Histidinol phosphate + 2-Oxoglutarate <=> 3-(Imidazol-4-yl)-2-oxopropyl phosphate + L-Glutamate (R03243, EC 2.6.1.9). Catalysed by histidinol-phosphate aminotransferase: RD110_04030, RD110_10215, RD110_11265, RD110_20515.
Step 8: L-Histidinol phosphate <=> L-Histidinol. L-Histidinol phosphate + H2O <=> L-Histidinol + Orthophosphate (R03013, EC 3.1.3.15). Catalysed by histidinol-phosphatase: RD110_10020.
Step 9: L-Histidinol <=> L-Histidinal. L-Histidinol + NAD+ <=> L-Histidinal + NADH + H+ (R03012, EC 1.1.1.23). Catalysed by histidinol dehydrogenase: RD110_20525.
Step 10: L-Histidinal <=> L-Histidine. L-Histidinal + H2O + NAD+ <=> L-Histidine + NADH + H+ (R01163, EC 1.1.1.23). Catalysed by histidinol dehydrogenase: RD110_20525.

Glycolysis (Embden-Meyerhof pathway), glucose => pyruvate (module M00001, complete in this genome):
Step 1: alpha-D-Glucose <=> alpha-D-Glucose 6-phosphate. ATP + alpha-D-Glucose <=> ADP + alpha-D-Glucose 6-phosphate (R01786, EC 2.7.1.2). Catalysed by glucokinase: RD110_05480.
Step 2: alpha-D-Glucose 6-phosphate <=> D-Fructose 6-phosphate (R13199, EC 5.3.1.9). Catalysed by glucose-6-phosphate isomerase: RD110_06175.
Step 3: D-Fructose 6-phosphate <=> D-Fructose 1,6-bisphosphate. ATP + D-Fructose 6-phosphate <=> ADP + D-Fructose 1,6-bisphosphate (R00756, EC 2.7.1.11). Catalysed by ATP-dependent phosphofructokinase / diphosphate-dependent phosphofructokinase: RD110_01525.
Step 4: D-Fructose 1,6-bisphosphate <=> Glycerone phosphate + D-Glyceraldehyde 3-phosphate (R01068, EC 4.1.2.13). Catalysed by fructose-bisphosphate aldolase, class II: RD110_26010.
Step 5: Glycerone phosphate <=> D-Glyceraldehyde 3-phosphate. D-Glyceraldehyde 3-phosphate <=> Glycerone phosphate (R01015, EC 5.3.1.1). Catalysed by triosephosphate isomerase (TIM): RD110_17320.
Step 6: D-Glyceraldehyde 3-phosphate <=> 3-Phospho-D-glyceroyl phosphate. D-Glyceraldehyde 3-phosphate + Orthophosphate + NAD+ <=> 3-Phospho-D-glyceroyl phosphate + NADH + H+ (R01061, EC 1.2.1.12). Catalysed by glyceraldehyde 3-phosphate dehydrogenase (phosphorylating): RD110_26480.
Step 7: 3-Phospho-D-glyceroyl phosphate <=> 3-Phospho-D-glycerate. ATP + 3-Phospho-D-glycerate <=> ADP + 3-Phospho-D-glyceroyl phosphate (R01512, EC 2.7.2.3). Catalysed by phosphoglycerate kinase: RD110_26045.
Step 8: 3-Phospho-D-glycerate <=> 2-Phospho-D-glycerate. 2-Phospho-D-glycerate <=> 3-Phospho-D-glycerate (R01518, EC 5.4.2.11). Catalysed by 2,3-bisphosphoglycerate-dependent phosphoglycerate mutase: gpmA (RD110_08340); 2,3-bisphosphoglycerate-dependent phosphoglycerate mutase: RD110_05410, RD110_20905.
Step 9: 2-Phospho-D-glycerate <=> Phosphoenolpyruvate. 2-Phospho-D-glycerate <=> Phosphoenolpyruvate + H2O (R00658, EC 4.2.1.11). Catalysed by enolase 1/2/3: RD110_10610.
Step 10: Phosphoenolpyruvate <=> Pyruvate. ATP + Pyruvate <=> ADP + Phosphoenolpyruvate (R00200, EC 2.7.1.40). Catalysed by pyruvate kinase: RD110_26030.

Lysine biosynthesis, succinyl-DAP pathway, aspartate => lysine (module M00016, complete in this genome):
Step 1: L-Aspartate <=> 4-Phospho-L-aspartate. ATP + L-Aspartate <=> ADP + 4-Phospho-L-aspartate (R00480, EC 2.7.2.4). Catalysed by aspartate kinase: RD110_10255.
Step 2: 4-Phospho-L-aspartate <=> L-Aspartate 4-semialdehyde. L-Aspartate 4-semialdehyde + Orthophosphate + NADP+ <=> 4-Phospho-L-aspartate + NADPH + H+ (R02291, EC 1.2.1.11). Catalysed by aspartate-semialdehyde dehydrogenase: RD110_07135.
Step 3: L-Aspartate 4-semialdehyde <=> (2S,4S)-4-Hydroxy-2,3,4,5-tetrahydrodipicolinate. L-Aspartate 4-semialdehyde + Pyruvate <=> (2S,4S)-4-Hydroxy-2,3,4,5-tetrahydrodipicolinate + H2O (R10147, EC 4.3.3.7). Catalysed by 4-hydroxy-tetrahydrodipicolinate synthase: RD110_00065, RD110_01845, RD110_02320, RD110_06245, RD110_07285, RD110_10710, RD110_22445, RD110_26625.
Step 4: (2S,4S)-4-Hydroxy-2,3,4,5-tetrahydrodipicolinate <=> 2,3,4,5-Tetrahydrodipicolinate. 2,3,4,5-Tetrahydrodipicolinate + NAD+ + H2O <=> (2S,4S)-4-Hydroxy-2,3,4,5-tetrahydrodipicolinate + NADH + H+ (R04198, EC 1.17.1.8). Catalysed by 4-hydroxy-tetrahydrodipicolinate reductase: RD110_02830. Alternatively: 2,3,4,5-Tetrahydrodipicolinate + NADP+ + H2O <=> (2S,4S)-4-Hydroxy-2,3,4,5-tetrahydrodipicolinate + NADPH + H+ (R04199, EC 1.17.1.8). Catalysed by 4-hydroxy-tetrahydrodipicolinate reductase: RD110_02830.
Step 5: 2,3,4,5-Tetrahydrodipicolinate <=> N-Succinyl-2-L-amino-6-oxoheptanedioate. Succinyl-CoA + 2,3,4,5-Tetrahydrodipicolinate + H2O <=> CoA + N-Succinyl-2-L-amino-6-oxoheptanedioate (R04365, EC 2.3.1.117). Catalysed by 2,3,4,5-tetrahydropyridine-2,6-dicarboxylate N-succinyltransferase: RD110_14995.
Step 6: N-Succinyl-2-L-amino-6-oxoheptanedioate <=> N-Succinyl-LL-2,6-diaminoheptanedioate. N-Succinyl-LL-2,6-diaminoheptanedioate + 2-Oxoglutarate <=> N-Succinyl-2-L-amino-6-oxoheptanedioate + L-Glutamate (R04475, EC 2.6.1.17). Catalysed by acetylornithine/N-succinyldiaminopimelate aminotransferase: RD110_21435; N-succinyldiaminopimelate aminotransferase: RD110_14990.
Step 7: N-Succinyl-LL-2,6-diaminoheptanedioate <=> LL-2,6-Diaminoheptanedioate. N-Succinyl-LL-2,6-diaminoheptanedioate + H2O <=> Succinate + LL-2,6-Diaminoheptanedioate (R02734, EC 3.5.1.18). Catalysed by succinyl-diaminopimelate desuccinylase: RD110_15005, RD110_16710.
Step 8: LL-2,6-Diaminoheptanedioate <=> meso-2,6-Diaminoheptanedioate (R02735, EC 5.1.1.7). Catalysed by diaminopimelate epimerase: RD110_24135.
Step 9: meso-2,6-Diaminoheptanedioate <=> L-Lysine. meso-2,6-Diaminoheptanedioate <=> L-Lysine + CO2 (R00451, EC 4.1.1.20). Catalysed by diaminopimelate decarboxylase: RD110_20720, RD110_21525.

Cobalamin biosynthesis, cobyrinate a,c-diamide => cobalamin (module M00122, complete in this genome):
Step 1: Cob(II)yrinate a,c diamide <=> Adenosyl cobyrinate a,c diamide. 2 ATP + 2 Cob(II)yrinate a,c diamide + [Reduced NADPH---hemoprotein reductase] <=> 2 Triphosphate + 2 Adenosyl cobyrinate a,c diamide + [Oxidized NADPH---hemoprotein reductase] (R12184, EC 2.5.1.17). Catalysed by cob(I)alamin adenosyltransferase: RD110_00580; cob(I)alamin adenosyltransferase: RD110_11255.
Step 2: Adenosyl cobyrinate a,c diamide <=> Adenosyl cobyrinate hexaamide. Adenosyl cobyrinate a,c diamide + 4 L-Glutamine + 4 ATP + 4 H2O <=> Adenosyl cobyrinate hexaamide + 4 L-Glutamate + 4 Orthophosphate + 4 ADP (R05225, EC 6.3.5.10). Catalysed by adenosylcobyric acid synthase: RD110_11280.
Step 3: Adenosyl cobyrinate hexaamide <=> Adenosyl cobinamide. ATP + Adenosyl cobyrinate hexaamide + (R)-1-Aminopropan-2-ol <=> ADP + Orthophosphate + Adenosyl cobinamide (R07302, EC 6.3.1.10). Catalysed by adenosylcobinamide-phosphate synthase: RD110_10210, RD110_11260.
Step 4: Adenosyl cobinamide <=> Adenosyl cobinamide phosphate. Adenosyl cobinamide + ATP <=> Adenosyl cobinamide phosphate + ADP (R05221, EC 2.7.1.156). Catalysed by adenosylcobinamide kinase / adenosylcobinamide-phosphate guanylyltransferase: RD110_11235. Alternatively: Adenosyl cobinamide + GTP <=> Adenosyl cobinamide phosphate + GDP (R06558, EC 2.7.1.156). Catalysed by adenosylcobinamide kinase / adenosylcobinamide-phosphate guanylyltransferase: RD110_11235.
* Alternative to steps 3-4: Adenosyl cobyrinate hexaamide <=> Adenosyl cobinamide phosphate. Adenosyl cobyrinate hexaamide + D-1-Aminopropan-2-ol O-phosphate + ATP <=> Adenosyl cobinamide phosphate + ADP + Orthophosphate (R06529, EC 6.3.1.10). Catalysed by adenosylcobinamide-phosphate synthase: RD110_10210, RD110_11260.
Step 5: Adenosyl cobinamide phosphate <=> Adenosine-GDP-cobinamide. Adenosyl cobinamide phosphate + GTP <=> Adenosine-GDP-cobinamide + Diphosphate (R05222, EC 2.7.7.62). Catalysed by adenosylcobinamide kinase / adenosylcobinamide-phosphate guanylyltransferase: RD110_11235.
Step 6: New starting compound: Dimethylbenzimidazole <=> N1-(5-Phospho-alpha-D-ribosyl)-5,6-dimethylbenzimidazole. Nicotinate D-ribonucleotide + Dimethylbenzimidazole <=> Nicotinate + N1-(5-Phospho-alpha-D-ribosyl)-5,6-dimethylbenzimidazole + H+ (R04148, EC 2.4.2.21). Catalysed by nicotinate-nucleotide--dimethylbenzimidazole phosphoribosyltransferase: RD110_11310.
Step 7: N1-(5-Phospho-alpha-D-ribosyl)-5,6-dimethylbenzimidazole <=> alpha-Ribazole. N1-(5-Phospho-alpha-D-ribosyl)-5,6-dimethylbenzimidazole + H2O <=> alpha-Ribazole + Orthophosphate (R04594, EC 3.1.3.73). Catalysed by alpha-ribazole phosphatase: RD110_06085.
Step 8: Adenosine-GDP-cobinamide + alpha-Ribazole <=> Cobamide coenzyme. Cobamide coenzyme + GMP <=> Adenosine-GDP-cobinamide + alpha-Ribazole (R05223, EC 2.7.8.26). Catalysed by adenosylcobinamide-GDP ribazoletransferase: RD110_06090.

Riboflavin biosynthesis, plants and bacteria, GTP => riboflavin/FMN/FAD (module M00125, complete in this genome):
Step 1: GTP <=> 2,5-Diamino-6-(5-phospho-D-ribosylamino)pyrimidin-4(3H)-one. GTP + 4 H2O <=> Formate + 2,5-Diamino-6-(5-phospho-D-ribosylamino)pyrimidin-4(3H)-one + 2 Orthophosphate (R00425, EC 3.5.4.25). Catalysed by 3,4-dihydroxy 2-butanone 4-phosphate synthase / GTP cyclohydrolase II: RD110_19000.
Step 2: 2,5-Diamino-6-(5-phospho-D-ribosylamino)pyrimidin-4(3H)-one <=> 5-Amino-6-(5'-phosphoribosylamino)uracil. 2,5-Diamino-6-(5-phospho-D-ribosylamino)pyrimidin-4(3H)-one + H2O <=> 5-Amino-6-(5'-phosphoribosylamino)uracil + Ammonia (R03459, EC 3.5.4.26). Catalysed by diaminohydroxyphosphoribosylaminopyrimidine deaminase / 5-amino-6-(5-phosphoribosylamino)uracil reductase: RD110_18990.
Step 3: 5-Amino-6-(5'-phosphoribosylamino)uracil <=> 5-Amino-6-(5'-phospho-D-ribitylamino)uracil. 5-Amino-6-(5'-phospho-D-ribitylamino)uracil + NADP+ <=> 5-Amino-6-(5'-phosphoribosylamino)uracil + NADPH + H+ (R03458, EC 1.1.1.193). Catalysed by diaminohydroxyphosphoribosylaminopyrimidine deaminase / 5-amino-6-(5-phosphoribosylamino)uracil reductase: RD110_18990.
Step 4: 5-Amino-6-(5'-phospho-D-ribitylamino)uracil <=> 5-Amino-6-(1-D-ribitylamino)uracil. 5-Amino-6-(5'-phospho-D-ribitylamino)uracil + H2O <=> 5-Amino-6-(1-D-ribitylamino)uracil + Orthophosphate (R07280, EC 3.1.3.104). Catalysed by FMN hydrolase / 5-amino-6-(5-phospho-D-ribitylamino)uracil phosphatase: RD110_09910.
Step 5: New starting compound: D-Ribulose 5-phosphate <=> L-3,4-Dihydroxybutan-2-one 4-phosphate. D-Ribulose 5-phosphate <=> L-3,4-Dihydroxybutan-2-one 4-phosphate + Formate (R07281, EC 4.1.99.12). Catalysed by 3,4-dihydroxy 2-butanone 4-phosphate synthase / GTP cyclohydrolase II: RD110_19000.
Step 6: 5-Amino-6-(1-D-ribitylamino)uracil + L-3,4-Dihydroxybutan-2-one 4-phosphate <=> 6,7-Dimethyl-8-(D-ribityl)lumazine. 5-Amino-6-(1-D-ribitylamino)uracil + L-3,4-Dihydroxybutan-2-one 4-phosphate <=> 6,7-Dimethyl-8-(D-ribityl)lumazine + 2 H2O + Orthophosphate (R04457, EC 2.5.1.78). Catalysed by 6,7-dimethyl-8-ribityllumazine synthase: RD110_08380, RD110_19005.
Step 7: 6,7-Dimethyl-8-(D-ribityl)lumazine <=> Riboflavin. 2 6,7-Dimethyl-8-(D-ribityl)lumazine <=> Riboflavin + 5-Amino-6-(1-D-ribitylamino)uracil (R00066, EC 2.5.1.9). Catalysed by riboflavin synthase: RD110_18995.
Step 8: Riboflavin <=> FMN. ATP + Riboflavin <=> ADP + FMN (R00549, EC 2.7.1.26). Catalysed by riboflavin kinase / FMN adenylyltransferase: RD110_19260.
Step 9: FMN <=> FAD. ATP + FMN <=> Diphosphate + FAD (R00161, EC 2.7.7.2). Catalysed by riboflavin kinase / FMN adenylyltransferase: RD110_19260.

Gluconeogenesis, oxaloacetate => fructose-6P (module M00003, complete in this genome):
Step 1: Oxaloacetate <=> Phosphoenolpyruvate. GTP + Oxaloacetate <=> GDP + Phosphoenolpyruvate + CO2 (R00431, EC 4.1.1.32). Catalysed by phosphoenolpyruvate carboxykinase (GTP): RD110_00745. Alternatively: ITP + Oxaloacetate <=> IDP + Phosphoenolpyruvate + CO2 (R00726, EC 4.1.1.32). Catalysed by phosphoenolpyruvate carboxykinase (GTP): RD110_00745.
Step 2: Phosphoenolpyruvate <=> 2-Phospho-D-glycerate. Reaction R00658 (RD110_10610), as in step 9 of module M00001.
Step 3: 2-Phospho-D-glycerate <=> 3-Phospho-D-glycerate. Reaction R01518 (gpmA, RD110_05410, RD110_20905), as in step 8 of module M00001.
Step 4: 3-Phospho-D-glycerate <=> 3-Phospho-D-glyceroyl phosphate. Reaction R01512 (RD110_26045), as in step 7 of module M00001.
Step 5: 3-Phospho-D-glyceroyl phosphate <=> D-Glyceraldehyde 3-phosphate. Reaction R01061 (RD110_26480), as in step 6 of module M00001.
Step 6: D-Glyceraldehyde 3-phosphate <=> Glycerone phosphate. Reaction R01015 (RD110_17320), as in step 5 of module M00001.
Step 7: Glycerone phosphate + D-Glyceraldehyde 3-phosphate <=> D-Fructose 1,6-bisphosphate. Reaction R01068 (RD110_26010), as in step 4 of module M00001.
Step 8: D-Fructose 1,6-bisphosphate <=> D-Fructose 6-phosphate. D-Fructose 1,6-bisphosphate + H2O <=> D-Fructose 6-phosphate + Orthophosphate (R00762, EC 3.1.3.11). Catalysed by fructose-1,6-bisphosphatase I: RD110_09185.

Deoxyribonucleotide biosynthesis, ADP/GDP/CDP/UDP => dATP/dGTP/dCTP/dUTP (module M00053, complete in this genome):
Step 1: ADP <=> dADP. dADP + Thioredoxin disulfide + H2O <=> Thioredoxin + ADP (R02017, EC 1.17.4.1). Catalysed by ribonucleoside-diphosphate reductase alpha chain: RD110_22975; ribonucleoside-diphosphate reductase beta chain: RD110_22980.
Step 2: dADP <=> dATP. ATP + dADP <=> ADP + dATP (R01137, EC 2.7.4.6). Catalysed by nucleoside-diphosphate kinase: RD110_18270.
Step 3: New starting compound: GDP <=> dGDP. dGDP + Thioredoxin disulfide + H2O <=> GDP + Thioredoxin (R02019, EC 1.17.4.1). Catalysed by ribonucleoside-diphosphate reductase alpha chain: RD110_22975; ribonucleoside-diphosphate reductase beta chain: RD110_22980.
Step 4: dGDP <=> dGTP. ATP + dGDP <=> ADP + dGTP (R01857, EC 2.7.4.6). Catalysed by nucleoside-diphosphate kinase: RD110_18270.
Step 5: New starting compound: CDP <=> dCDP. dCDP + Thioredoxin disulfide + H2O <=> Thioredoxin + CDP (R02024, EC 1.17.4.1). Catalysed by ribonucleoside-diphosphate reductase alpha chain: RD110_22975; ribonucleoside-diphosphate reductase beta chain: RD110_22980.
Step 6: dCDP <=> dCTP. ATP + dCDP <=> ADP + dCTP (R02326, EC 2.7.4.6). Catalysed by nucleoside-diphosphate kinase: RD110_18270.
Step 7: New starting compound: UDP <=> dUDP. dUDP + Thioredoxin disulfide + H2O <=> Thioredoxin + UDP (R02018, EC 1.17.4.1). Catalysed by ribonucleoside-diphosphate reductase alpha chain: RD110_22975; ribonucleoside-diphosphate reductase beta chain: RD110_22980.
Step 8: dUDP <=> dUTP. ATP + dUDP <=> ADP + dUTP (R02331, EC 2.7.4.6). Catalysed by nucleoside-diphosphate kinase: RD110_18270.

PreQ1 biosynthesis, GTP => 7-Aminomethyl-7-deazaguanine (module M00988, complete in this genome):
Step 1: GTP <=> Formamidopyrimidine nucleoside triphosphate. Reaction R00428 (RD110_08280), as in step 1 of module M00126.
Step 2: Formamidopyrimidine nucleoside triphosphate <=> 2,5-Diaminopyrimidine nucleoside triphosphate. Reaction R05046 (RD110_08280), as in step 2 of module M00126.
Step 3: 2,5-Diaminopyrimidine nucleoside triphosphate <=> 2,5-Diamino-6-(5'-triphosphoryl-3',4'-trihydroxy-2'-oxopentyl)-amino-4-oxopyrimidine. Reaction R05048 (RD110_08280), as in step 3 of module M00126.
Step 4: 2,5-Diamino-6-(5'-triphosphoryl-3',4'-trihydroxy-2'-oxopentyl)-amino-4-oxopyrimidine <=> 7,8-Dihydroneopterin 3'-triphosphate. Reaction R04639 (RD110_08280), as in step 4 of module M00126.
Step 5: 7,8-Dihydroneopterin 3'-triphosphate <=> 6-Carboxy-5,6,7,8-tetrahydropterin. 7,8-Dihydroneopterin 3'-triphosphate + H2O <=> 6-Carboxy-5,6,7,8-tetrahydropterin + Acetaldehyde + Triphosphate (R09959, EC 4.1.2.50). Catalysed by 6-pyruvoyltetrahydropterin/6-carboxytetrahydropterin synthase: RD110_00115.
Step 6: 6-Carboxy-5,6,7,8-tetrahydropterin <=> 7-Carboxy-7-carbaguanine. 6-Carboxy-5,6,7,8-tetrahydropterin <=> 7-Carboxy-7-carbaguanine + Ammonia (R10002, EC 4.3.99.3). Catalysed by 7-carboxy-7-deazaguanine synthase: RD110_00110.
Step 7: 7-Carboxy-7-carbaguanine <=> 7-Cyano-7-carbaguanine. 2 ATP + Ammonia + 7-Carboxy-7-carbaguanine <=> 2 AMP + 2 Diphosphate + 7-Cyano-7-carbaguanine (R09978, EC 6.3.4.20). Catalysed by 7-cyano-7-deazaguanine synthase: RD110_17530.
Step 8: 7-Cyano-7-carbaguanine <=> 7-Aminomethyl-7-carbaguanine. 7-Aminomethyl-7-carbaguanine + 2 NADP+ <=> 7-Cyano-7-carbaguanine + 2 NADPH + 2 H+ (R07605, EC 1.7.1.13). Catalysed by 7-cyano-7-deazaguanine reductase: RD110_07535.

Shikimate pathway, phosphoenolpyruvate + erythrose-4P => chorismate (module M00022, complete in this genome):
Step 1: Phosphoenolpyruvate + D-Erythrose 4-phosphate <=> 2-Dehydro-3-deoxy-D-arabino-heptonate 7-phosphate. Phosphoenolpyruvate + D-Erythrose 4-phosphate + H2O <=> 2-Dehydro-3-deoxy-D-arabino-heptonate 7-phosphate + Orthophosphate (R01826, EC 2.5.1.54). Catalysed by 3-deoxy-7-phosphoheptulonate synthase: RD110_00145, RD110_23035.
Step 2: 2-Dehydro-3-deoxy-D-arabino-heptonate 7-phosphate <=> 3-Dehydroquinate. 2-Dehydro-3-deoxy-D-arabino-heptonate 7-phosphate <=> 3-Dehydroquinate + Orthophosphate (R03083, EC 4.2.3.4). Catalysed by 3-dehydroquinate synthase: RD110_20660.
Step 3: 3-Dehydroquinate <=> 3-Dehydroshikimate. 3-Dehydroquinate <=> 3-Dehydroshikimate + H2O (R03084, EC 4.2.1.10). Catalysed by 3-dehydroquinate dehydratase II: RD110_13080, RD110_25070.
Step 4: 3-Dehydroshikimate <=> Shikimate. Shikimate + NADP+ <=> 3-Dehydroshikimate + NADPH + H+ (R02413, EC 1.1.1.25). Catalysed by shikimate dehydrogenase: RD110_01585, RD110_25080.
Step 5: Shikimate <=> Shikimate 3-phosphate. ATP + Shikimate <=> ADP + Shikimate 3-phosphate (R02412, EC 2.7.1.71). Catalysed by shikimate kinase: RD110_20665.
Step 6: Shikimate 3-phosphate <=> 5-O-(1-Carboxyvinyl)-3-phosphoshikimate. Phosphoenolpyruvate + Shikimate 3-phosphate <=> Orthophosphate + 5-O-(1-Carboxyvinyl)-3-phosphoshikimate (R03460, EC 2.5.1.19). Catalysed by 3-phosphoshikimate 1-carboxyvinyltransferase: RD110_07810.
Step 7: 5-O-(1-Carboxyvinyl)-3-phosphoshikimate <=> Chorismate. 5-O-(1-Carboxyvinyl)-3-phosphoshikimate <=> Chorismate + Orthophosphate (R01714, EC 4.2.3.5). Catalysed by chorismate synthase: RD110_09550.

NAD biosynthesis, aspartate => quinolinate => NAD (module M00115, complete in this genome):
Step 1: L-Aspartate <=> Iminoaspartate. L-Aspartate + Oxygen <=> Iminoaspartate + Hydrogen peroxide (R00481, EC 1.4.3.16). Catalysed by L-aspartate oxidase: RD110_18815. Alternatively: L-Aspartate + NAD+ <=> Iminoaspartate + NADH + H+ (R07410, EC 1.4.1.21). Catalysed by aspartate dehydrogenase: RD110_02340. Alternatively: L-Aspartate + NADP+ <=> Iminoaspartate + NADPH + H+ (R07407, EC 1.4.1.21). Catalysed by aspartate dehydrogenase: RD110_02340.
Step 2: Iminoaspartate <=> Quinolinate. Quinolinate + 2 H2O + Orthophosphate <=> Iminoaspartate + Glycerone phosphate (R04292, EC 2.5.1.72). Catalysed by quinolinate synthase: RD110_18820.
Step 3: Quinolinate <=> Nicotinate D-ribonucleotide. Nicotinate D-ribonucleotide + Diphosphate + CO2 <=> Quinolinate + 5-Phospho-alpha-D-ribose 1-diphosphate (R03348, EC 2.4.2.19). Catalysed by nicotinate-nucleotide pyrophosphorylase (carboxylating): RD110_18825.
Step 4: Nicotinate D-ribonucleotide <=> Deamino-NAD+. ATP + Nicotinate D-ribonucleotide <=> Diphosphate + Deamino-NAD+ (R03005, EC 2.7.7.18). Catalysed by nicotinate-nucleotide adenylyltransferase: RD110_13570.
Step 5: Deamino-NAD+ <=> NAD+. ATP + Deamino-NAD+ + L-Glutamine + H2O <=> AMP + Diphosphate + NAD+ + L-Glutamate (R00257, EC 6.3.5.1). Catalysed by NAD+ synthase (glutamine-hydrolysing): RD110_14250.

UDP-MurNAc biosynthesis, Fru-6P => UDP-MurNAc (module M00995, complete in this genome):
Step 1: D-Fructose 6-phosphate <=> D-Glucosamine 6-phosphate. L-Glutamine + D-Fructose 6-phosphate <=> L-Glutamate + D-Glucosamine 6-phosphate (R00768, EC 2.6.1.16). Catalysed by glutamine---fructose-6-phosphate transaminase (isomerizing): RD110_23415.
Step 2: D-Glucosamine 6-phosphate <=> alpha-D-Glucosamine 1-phosphate. alpha-D-Glucosamine 1-phosphate <=> D-Glucosamine 6-phosphate (R02060, EC 5.4.2.10). Catalysed by phosphoglucosamine mutase: RD110_19685.
Step 3: alpha-D-Glucosamine 1-phosphate <=> N-Acetyl-alpha-D-glucosamine 1-phosphate. Acetyl-CoA + alpha-D-Glucosamine 1-phosphate <=> CoA + N-Acetyl-alpha-D-glucosamine 1-phosphate (R05332, EC 2.3.1.157). Catalysed by bifunctional UDP-N-acetylglucosamine pyrophosphorylase / glucosamine-1-phosphate N-acetyltransferase: RD110_20420.
Step 4: N-Acetyl-alpha-D-glucosamine 1-phosphate <=> UDP-N-acetyl-alpha-D-glucosamine. UTP + N-Acetyl-alpha-D-glucosamine 1-phosphate <=> Diphosphate + UDP-N-acetyl-alpha-D-glucosamine (R00416, EC 2.7.7.23). Catalysed by bifunctional UDP-N-acetylglucosamine pyrophosphorylase / glucosamine-1-phosphate N-acetyltransferase: RD110_20420.
Step 5: UDP-N-acetyl-alpha-D-glucosamine <=> UDP-N-acetyl-3-(1-carboxyvinyl)-D-glucosamine. Phosphoenolpyruvate + UDP-N-acetyl-alpha-D-glucosamine <=> UDP-N-acetyl-3-(1-carboxyvinyl)-D-glucosamine + Orthophosphate (R00660, EC 2.5.1.7). Catalysed by UDP-N-acetylglucosamine 1-carboxyvinyltransferase: RD110_11735, RD110_20535.
Step 6: UDP-N-acetyl-3-(1-carboxyvinyl)-D-glucosamine <=> UDP-N-acetylmuramate. UDP-N-acetylmuramate + NAD+ <=> UDP-N-acetyl-3-(1-carboxyvinyl)-D-glucosamine + NADH + H+ (R03191, EC 1.3.1.98). Catalysed by UDP-N-acetylmuramate dehydrogenase: RD110_09250. Alternatively: UDP-N-acetylmuramate + NADP+ <=> UDP-N-acetyl-3-(1-carboxyvinyl)-D-glucosamine + NADPH + H+ (R03192, EC 1.3.1.98). Catalysed by UDP-N-acetylmuramate dehydrogenase: RD110_09250.

Tryptophan biosynthesis, chorismate => tryptophan (module M00023, complete in this genome):
Step 1: Chorismate <=> Anthranilate. Chorismate + Ammonia <=> Anthranilate + Pyruvate + H2O (R00985, EC 4.1.3.27). Catalysed by anthranilate synthase component I: RD110_03880; anthranilate synthase component II: RD110_03870. Alternatively: Chorismate + L-Glutamine <=> Anthranilate + Pyruvate + L-Glutamate (R00986, EC 4.1.3.27). Catalysed by anthranilate synthase component I: RD110_03880; anthranilate synthase component II: RD110_03870.
Step 2: Anthranilate <=> N-(5-Phospho-D-ribosyl)anthranilate. N-(5-Phospho-D-ribosyl)anthranilate + Diphosphate <=> Anthranilate + 5-Phospho-alpha-D-ribose 1-diphosphate (R01073, EC 2.4.2.18). Catalysed by anthranilate phosphoribosyltransferase: RD110_03855.
Step 3: N-(5-Phospho-D-ribosyl)anthranilate <=> 1-(2-Carboxyphenylamino)-1-deoxy-D-ribulose 5-phosphate (R03509, EC 5.3.1.24). Catalysed by phosphoribosylanthranilate isomerase: RD110_07120.
Step 4: 1-(2-Carboxyphenylamino)-1-deoxy-D-ribulose 5-phosphate <=> Indoleglycerol phosphate. 1-(2-Carboxyphenylamino)-1-deoxy-D-ribulose 5-phosphate <=> Indoleglycerol phosphate + CO2 + H2O (R03508, EC 4.1.1.48). Catalysed by indole-3-glycerol phosphate synthase: trpC (RD110_03770).
Step 5: Indoleglycerol phosphate <=> L-Tryptophan. L-Serine + Indoleglycerol phosphate <=> L-Tryptophan + D-Glyceraldehyde 3-phosphate + H2O (R02722, EC 4.2.1.20). Catalysed by tryptophan synthase alpha chain: RD110_07110; tryptophan synthase beta chain: RD110_07115.

Ornithine biosynthesis, glutamate => ornithine (module M00028, complete in this genome):
Step 1: L-Glutamate <=> N-Acetyl-L-glutamate. Acetyl-CoA + L-Glutamate <=> CoA + N-Acetyl-L-glutamate (R00259, EC 2.3.1.1). Catalysed by glutamate N-acetyltransferase / amino-acid N-acetyltransferase: RD110_06810; amino-acid N-acetyltransferase: RD110_13730.
Step 2: N-Acetyl-L-glutamate <=> N-Acetyl-L-glutamate 5-phosphate. ATP + N-Acetyl-L-glutamate <=> ADP + N-Acetyl-L-glutamate 5-phosphate (R02649, EC 2.7.2.8). Catalysed by acetylglutamate kinase: RD110_04380.
Step 3: N-Acetyl-L-glutamate 5-phosphate <=> N-Acetyl-L-glutamate 5-semialdehyde. N-Acetyl-L-glutamate 5-semialdehyde + Orthophosphate + NADP+ <=> N-Acetyl-L-glutamate 5-phosphate + NADPH + H+ (R03443, EC 1.2.1.38). Catalysed by N-acetyl-gamma-glutamyl-phosphate reductase: RD110_26395.
Step 4: N-Acetyl-L-glutamate 5-semialdehyde <=> N-Acetylornithine. N-Acetylornithine + 2-Oxoglutarate <=> N-Acetyl-L-glutamate 5-semialdehyde + L-Glutamate (R02283, EC 2.6.1.11). Catalysed by acetylornithine/N-succinyldiaminopimelate aminotransferase: RD110_21435.
Step 5: N-Acetylornithine <=> L-Ornithine. N-Acetylornithine + H2O <=> Acetate + L-Ornithine (R00669, EC 3.5.1.16). Catalysed by acetylornithine deacetylase: RD110_25490. Alternatively: N-Acetylornithine + L-Glutamate <=> L-Ornithine + N-Acetyl-L-glutamate (R02282, EC 2.3.1.35). Catalysed by glutamate N-acetyltransferase / amino-acid N-acetyltransferase: RD110_06810.

Glyoxylate cycle (module M00012, complete in this genome):
Step 1: Acetyl-CoA + Oxaloacetate <=> Citrate. Reaction R00351 (RD110_07170, RD110_17490, RD110_20975, RD110_24550, RD110_25760), as in step 1 of module M00009.
Step 2: Citrate <=> cis-Aconitate. Reaction R01325 (acnA, RD110_07220), as in step 2 of module M00009.
Step 3: cis-Aconitate <=> Isocitrate. Reaction R01900 (acnA, RD110_07220), as in step 2 of module M00009.
Step 4: Isocitrate <=> Glyoxylate. Isocitrate <=> Succinate + Glyoxylate (R00479, EC 4.1.3.1). Catalysed by isocitrate/methylisocitrate lyase: RD110_08490.
Step 5: Acetyl-CoA + Glyoxylate <=> (S)-Malate. (S)-Malate + CoA <=> Acetyl-CoA + H2O + Glyoxylate (R00472, EC 2.3.3.9). Catalysed by malate synthase: RD110_25305.
Step 6: (S)-Malate <=> Oxaloacetate. Reaction R00342 (RD110_07205), as in step 10 of module M00009.

Threonine biosynthesis, aspartate => homoserine => threonine (module M00018, complete in this genome):
Step 1: L-Aspartate <=> 4-Phospho-L-aspartate. Reaction R00480 (RD110_10255), as in step 1 of module M00016.
Step 2: 4-Phospho-L-aspartate <=> L-Aspartate 4-semialdehyde. Reaction R02291 (RD110_07135), as in step 2 of module M00016.
Step 3: L-Aspartate 4-semialdehyde <=> L-Homoserine. L-Homoserine + NAD+ <=> L-Aspartate 4-semialdehyde + NADH + H+ (R01773, EC 1.1.1.3). Catalysed by homoserine dehydrogenase: RD110_07260. Alternatively: L-Homoserine + NADP+ <=> L-Aspartate 4-semialdehyde + NADPH + H+ (R01775, EC 1.1.1.3). Catalysed by homoserine dehydrogenase: RD110_07260.
Step 4: L-Homoserine <=> O-Phospho-L-homoserine. ATP + L-Homoserine <=> ADP + O-Phospho-L-homoserine (R01771, EC 2.7.1.39). Catalysed by homoserine kinase type II: RD110_20045.
Step 5: O-Phospho-L-homoserine <=> L-Threonine. O-Phospho-L-homoserine + H2O <=> L-Threonine + Orthophosphate (R01466, EC 4.2.3.1). Catalysed by threonine synthase: RD110_07265.

Pyrimidine deoxyribonucleotide biosynthesis, UDP => dTTP (module M00938, complete in this genome):
Step 1: UDP <=> dUDP. Reaction R02018 (RD110_22975, RD110_22980), as in step 7 of module M00053.
Step 2: dUDP <=> dUTP. Reaction R02331 (RD110_18270), as in step 8 of module M00053.
Step 3: dUTP <=> dUMP. dUTP + H2O <=> dUMP + Diphosphate (R02100, EC 3.6.1.23). Catalysed by dUTP diphosphatase: RD110_10640.
Step 4: dUMP <=> dTMP. dUMP + 5,10-Methylenetetrahydrofolate <=> Dihydrofolate + dTMP (R02101, EC 2.1.1.45). Catalysed by thymidylate synthase: RD110_09455.
Step 5: dTMP <=> dTDP. ATP + dTMP <=> ADP + dTDP (R02094, EC 2.7.4.9). Catalysed by dTMP kinase: RD110_13985.
Step 6: dTDP <=> dTTP. ATP + dTDP <=> ADP + dTTP (R02093, EC 2.7.4.6). Catalysed by nucleoside-diphosphate kinase: RD110_18270.

Adenine ribonucleotide degradation, AMP => Urate (module M00958, complete in this genome):
Step 1: AMP <=> IMP. Reaction R00181. No gene is listed for this step.
Step 2: IMP <=> Inosine. IMP + H2O <=> Inosine + Orthophosphate (R01126, EC 3.1.3.5). Catalysed by 5'-nucleotidase: RD110_05995; 5'/3'-nucleotidase: RD110_20955.
Step 3: From the substrate of step 1: AMP <=> Adenosine. AMP + H2O <=> Adenosine + Orthophosphate (R00183, EC 3.1.3.5). Catalysed by 5'-nucleotidase: RD110_05995; 5'/3'-nucleotidase: RD110_20955.
Step 4: Adenosine <=> Inosine. Adenosine + H2O <=> Inosine + Ammonia (R01560, EC 3.5.4.4). Catalysed by purine-nucleoside/S-methyl-5'-thioadenosine phosphorylase / adenosine deaminase: RD110_06360.
Step 5: Inosine <=> Hypoxanthine. Inosine + Orthophosphate <=> Hypoxanthine + alpha-D-Ribose 1-phosphate (R01863, EC 2.4.2.1). Catalysed by purine-nucleoside/S-methyl-5'-thioadenosine phosphorylase / adenosine deaminase: RD110_06360.
Step 6: Hypoxanthine <=> Xanthine. Hypoxanthine + NAD+ + H2O <=> Xanthine + NADH + H+ (R01768, EC 1.17.1.4). Catalysed by xanthine dehydrogenase YagR molybdenum-binding subunit: RD110_18100; xanthine dehydrogenase YagS FAD-binding subunit: RD110_18105; xanthine dehydrogenase small subunit: RD110_17115; xanthine dehydrogenase large subunit: RD110_17120; xanthine dehydrogenase YagT iron-sulfur-binding subunit: RD110_18110.
